A KEGG organism pathway
Organism: Streptomyces lydicus 103 (Prokaryotes > Bacteria > Actinomycetota > Streptomyces)
Projected from a reference pathway through KEGG orthologs, so not all of it need apply to this organism.

## Genes
  SL103_03725: transcription-repair coupling factor [K03723; EC 5.6.2.4]
  SL103_09320: DNA polymerase I [K02335; EC 2.7.7.7]
  SL103_09450: excinuclease ABC subunit B [K03702]
  SL103_09490: excinuclease ABC subunit A [K03701]
  SL103_09535: excinuclease ABC subunit C [K03703]
  SL103_20240: excinuclease ABC subunit A [K03701]
  SL103_23230: excinuclease ABC subunit A [K03701]
  SL103_28405: DNA ligase (NAD(+)) LigA [K01972; EC 6.5.1.2]
  SL103_29905: ATP-dependent DNA helicase [K03657; EC 5.6.2.4]
  SL103_29925: ATP-dependent DNA helicase [K03657; EC 5.6.2.4]
  SL103_31730: ATP-dependent DNA helicase PcrA [K03657; EC 5.6.2.4]
  SL103_32160: helicase [K10843; EC 5.6.2.4]

This pathway is Nucleotide excision repair - Streptomyces lydicus 103.
KEGG pathway slc03420
Class: Genetic Information Processing > Replication and repair

Nucleotide excision repair (NER) is a mechanism to recognize and repair bulky DNA damage caused by compounds, environmental carcinogens, and exposure to UV-light. In humans hereditary defects in the NER pathway are linked to at least three diseases: xeroderma pigmentosum (XP), Cockayne syndrome (CS), and trichothiodystrophy (TTD). The repair of damaged DNA involves at least 30 polypeptides within two different sub-pathways of NER known as transcription-coupled repair (TCR-NER) and global genome repair (GGR-NER). TCR refers to the expedited repair of lesions located in the actively transcribed strand of genes by RNA polymerase II (RNAP II). In GGR-NER the first step of damage recognition involves XPC-hHR23B complex together with XPE complex (in prokaryotes, uvrAB complex). The following steps of GGR-NER and TCR-NER are similar.

## Related pathways
  RNA polymerase
